A KEGG organism pathway
Organism: Gemella sp. ND 6198 (Prokaryotes > Bacteria > Bacilli > Gemella)
The steps and any description are KEGG's general ones. This genome's genes are matched to them by orthology.
Only part of this genome's gene assignments is listed here.

## Genes
* mvk (CG018_03660): mevalonate kinase [K00869; EC 2.7.1.36]

The pathway described above: Peroxisome - Gemella sp. ND 6198
KEGG pathway geq04146
Class: Cellular Processes > Transport and catabolism
